blankName (kaist-sbml/BtaSBML2964): Chondroitin sulfate degradation
Organism: Homo sapiens
44 reactions and 17 genes.

- chondroitin sulfate A (GalNAc4S-GlcA) proteoglycan + H2O => [protein]-L-serine + chondroitin sulfate A (GalNAc4S-GlcA), free chain in the lysosome. MAR07501, no gene assigned. MetaNetX MNXR96921.
- chondroitin sulfate A (GalNAc4S-GlcA), free chain + H2O => chondroitin sulfate A (GalNAc4S-GlcA), degradation product 1 + H+ + sulfate in the lysosome. MAR07502 (EC 3.1.6.12), encoded by ARSB. MetaNetX MNXR104179.
- chondroitin sulfate A (GalNAc4S-GlcA), degradation product 1 + H2O => chondroitin sulfate A (GalNAc4S-GlcA), degradation product 2 + N-acetylgalactosamine in the lysosome. MAR07504 (EC 3.2.1.52), encoded by (HEXA and HEXB) or HEXD. MetaNetX MNXR101819.
- chondroitin sulfate A (GalNAc4S-GlcA), degradation product 2 + H2O => chondroitin sulfate A (GalNAc4S-GlcA), degradation product 3 + glucuronate in the lysosome. MAR07505 (EC 3.2.1.31), encoded by GUSB or KL. MetaNetX MNXR100158.
- chondroitin sulfate A (GalNAc4S-GlcA), degradation product 3 + H2O => chondroitin sulfate A (GalNAc4S-GlcA), degradation product 4 + H+ + sulfate in the lysosome. MAR07506 (EC 3.1.6.12), encoded by ARSB. MetaNetX MNXR104180.
- chondroitin sulfate A (GalNAc4S-GlcA), degradation product 4 + H2O => chondroitin sulfate A (GalNAc4S-GlcA), degradation product 5 + N-acetylgalactosamine in the lysosome. MAR07507 (EC 3.2.1.35, 3.2.1.52), encoded by (HEXB and HEXA) or HEXD or HYAL2 or HYAL3 or HYAL1 or HYAL4 or SPAM1. MetaNetX MNXR101828.
- chondroitin sulfate A (GalNAc4S-GlcA), degradation product 5 + 4 H2O => D-xylose + 2 galactose + glucuronate + H+ + sulfate in the lysosome. MAR07508, no gene assigned. MetaNetX MNXR101072.
- chondroitin sulfate A (GalNAc4S-GlcA), free chain + 2 H2O => chondroitin sulfate A (GalNAc4S-GlcA), degradation product 2 + H+ + N-acetylgalactosamine + sulfate in the lysosome. MAR07503 (EC 3.2.1.35, 3.2.1.52), encoded by (HEXB and HEXA) or HEXD or HYAL2 or HYAL3 or HYAL1 or HYAL4 or SPAM1. MetaNetX MNXR101846.
- chondroitin sulfate B - dermatan sulfate (IdoA2S-GalNAc4S) proteoglycan + H2O => [protein]-L-serine + chondroitin sulfate B - dermatan sulfate (IdoA2S-GalNAc4S), free chain in the lysosome. MAR07513, no gene assigned. MetaNetX MNXR96922.
- chondroitin sulfate B - dermatan sulfate (IdoA2S-GalNAc4S), free chain + H2O => chondroitin sulfate B - dermatan sulfate (IdoA2S-GalNAc4S), degradation product 1 + H+ + sulfate in the lysosome. MAR07514 (EC 3.1.6.12), encoded by ARSB. MetaNetX MNXR104181.
- chondroitin sulfate B - dermatan sulfate (IdoA2S-GalNAc4S), degradation product 1 + H2O => chondroitin sulfate B - dermatan sulfate (IdoA2S-GalNAc4S), degradation product 2 + N-acetylgalactosamine in the lysosome. MAR07516 (EC 3.2.1.52), encoded by (HEXA and HEXB) or HEXD. MetaNetX MNXR101829.
- chondroitin sulfate B - dermatan sulfate (IdoA2S-GalNAc4S), degradation product 2 + H2O => chondroitin sulfate B - dermatan sulfate (IdoA2S-GalNAc4S), degradation product 3 + H+ + sulfate in the lysosome. MAR07517 (EC 3.1.6.13), encoded by IDS. MetaNetX MNXR104161.
- chondroitin sulfate B - dermatan sulfate (IdoA2S-GalNAc4S), degradation product 3 + H2O => chondroitin sulfate A (GalNAc4S-GlcA), degradation product 3 + L-iduronic acid in the lysosome. MAR07518 (EC 3.2.1.76), encoded by IDUA. MetaNetX MNXR100800.
- chondroitin sulfate B - dermatan sulfate (IdoA2S-GalNAc4S), free chain + 2 H2O => chondroitin sulfate B - dermatan sulfate (IdoA2S-GalNAc4S), degradation product 2 + H+ + N-acetylgalactosamine + sulfate in the lysosome. MAR07515 (EC 3.2.1.35, 3.2.1.52), encoded by (HEXB and HEXA) or HEXD or HYAL2 or HYAL3 or HYAL1 or HYAL4 or SPAM1. MetaNetX MNXR101850.
- chondroitin sulfate C (GalNAc6S-GlcA) proteoglycan + H2O => [protein]-L-serine + chondroitin sulfate C (GalNAc6S-GlcA), free chain in the lysosome. MAR07525, no gene assigned. MetaNetX MNXR96923.
- chondroitin sulfate C (GalNAc6S-GlcA), free chain + H2O => chondroitin sulfate C (GalNAc6S-GlcA), degradation product 1 + H+ + sulfate in the lysosome. MAR07526 (EC 3.1.6.4, 3.2.1.18, 3.2.1.23, 3.4.16.5), encoded by CTSA or GLB1 or GALNS or NEU1. MetaNetX MNXR104229.
- chondroitin sulfate C (GalNAc6S-GlcA), degradation product 1 + H2O => chondroitin sulfate C (GalNAc6S-GlcA), degradation product 2 + N-acetylgalactosamine in the lysosome. MAR07528 (EC 3.2.1.52), encoded by (HEXA and HEXB) or HEXD. MetaNetX MNXR101830.
- chondroitin sulfate C (GalNAc6S-GlcA), degradation product 2 + H2O => chondroitin sulfate C (GalNAc6S-GlcA), degradation product 3 + glucuronate in the lysosome. MAR07529 (EC 3.2.1.31), encoded by GUSB or KL. MetaNetX MNXR100159.
- chondroitin sulfate C (GalNAc6S-GlcA), degradation product 3 + H2O => chondroitin sulfate C (GalNAc6S-GlcA), degradation product 4 + H+ + sulfate in the lysosome. MAR07530 (EC 3.1.6.4, 3.2.1.18, 3.2.1.23, 3.4.16.5), encoded by CTSA or GLB1 or GALNS or NEU1. MetaNetX MNXR104230.
- chondroitin sulfate C (GalNAc6S-GlcA), degradation product 4 + H2O => chondroitin sulfate C (GalNAc6S-GlcA), degradation product 5 + N-acetylgalactosamine in the lysosome. MAR07532 (EC 3.2.1.52), encoded by (HEXA and HEXB) or HEXD. MetaNetX MNXR101831.
- chondroitin sulfate C (GalNAc6S-GlcA), degradation product 5 + 4 H2O => D-xylose + 2 galactose + glucuronate + H+ + sulfate in the lysosome. MAR07533, no gene assigned. MetaNetX MNXR101073.
- chondroitin sulfate C (GalNAc6S-GlcA), degradation product 3 + 2 H2O => chondroitin sulfate C (GalNAc6S-GlcA), degradation product 5 + H+ + N-acetylgalactosamine + sulfate in the lysosome. MAR07531 (EC 3.2.1.52), encoded by (HEXA and HEXB) or HEXD. MetaNetX MNXR101852.
- chondroitin sulfate C (GalNAc6S-GlcA), free chain + 2 H2O => chondroitin sulfate C (GalNAc6S-GlcA), degradation product 2 + H+ + N-acetylgalactosamine + sulfate in the lysosome. MAR07527 (EC 3.2.1.52), encoded by (HEXA and HEXB) or HEXD. MetaNetX MNXR101851.
- chondroitin sulfate D (GlcNAc6S-GlcA2S) proteoglycan + H2O => [protein]-L-serine + chondroitin sulfate D (GlcNAc6S-GlcA2S), free chain in the lysosome. MAR07541, no gene assigned. MetaNetX MNXR96924.
- chondroitin sulfate D (GlcNAc6S-GlcA2S), free chain + H2O => chondroitin sulfate D (GlcNAc6S-GlcA2S), degradation product 1 + H+ + sulfate in the lysosome. MAR07542 (EC 3.1.6.4, 3.2.1.18, 3.2.1.23, 3.4.16.5), encoded by CTSA or GLB1 or GALNS or NEU1. MetaNetX MNXR104231.
- chondroitin sulfate D (GlcNAc6S-GlcA2S), degradation product 1 + H2O => chondroitin sulfate D (GlcNAc6S-GlcA2S), degradation product 2 + N-acetylgalactosamine in the lysosome. MAR07544 (EC 3.2.1.52), encoded by (HEXA and HEXB) or HEXD. MetaNetX MNXR101832.
- chondroitin sulfate D (GlcNAc6S-GlcA2S), degradation product 2 + H2O => chondroitin sulfate D (GlcNAc6S-GlcA2S), degradation product 3 + H+ + sulfate in the lysosome. MAR07545, no gene assigned. MetaNetX MNXR104162.
- chondroitin sulfate D (GlcNAc6S-GlcA2S), degradation product 3 + H2O => chondroitin sulfate D (GlcNAc6S-GlcA2S), degradation product 4 + glucuronate in the lysosome. MAR07546 (EC 3.2.1.31), encoded by GUSB or KL. MetaNetX MNXR100160.
- chondroitin sulfate D (GlcNAc6S-GlcA2S), degradation product 4 + H2O => chondroitin sulfate D (GlcNAc6S-GlcA2S), degradation product 5 + H+ + sulfate in the lysosome. MAR07547 (EC 3.1.6.4, 3.2.1.18, 3.2.1.23, 3.4.16.5), encoded by CTSA or GLB1 or GALNS or NEU1. MetaNetX MNXR104232.
- chondroitin sulfate D (GlcNAc6S-GlcA2S), degradation product 5 + H2O => chondroitin sulfate D (GlcNAc6S-GlcA2S), degradation product 6 + N-acetylgalactosamine in the lysosome. MAR07549 (EC 3.2.1.52), encoded by (HEXA and HEXB) or HEXD. MetaNetX MNXR101833.
- chondroitin sulfate D (GlcNAc6S-GlcA2S), degradation product 6 + H2O => chondroitin sulfate C (GalNAc6S-GlcA), degradation product 5 + H+ + sulfate in the lysosome. MAR07550, no gene assigned. MetaNetX MNXR104163.
- chondroitin sulfate D (GlcNAc6S-GlcA2S), degradation product 4 + 2 H2O => chondroitin sulfate D (GlcNAc6S-GlcA2S), degradation product 6 + H+ + N-acetylgalactosamine + sulfate in the lysosome. MAR07548 (EC 3.2.1.52), encoded by (HEXA and HEXB) or HEXD. MetaNetX MNXR101854.
- chondroitin sulfate D (GlcNAc6S-GlcA2S), free chain + 2 H2O => chondroitin sulfate D (GlcNAc6S-GlcA2S), degradation product 2 + H+ + N-acetylgalactosamine + sulfate in the lysosome. MAR07543 (EC 3.2.1.52), encoded by (HEXA and HEXB) or HEXD. MetaNetX MNXR101853.
- chondroitin sulfate E (GalNAc4,6diS-GlcA) proteoglycan + H2O => [protein]-L-serine + chondroitin sulfate E (GalNAc4,6diS-GlcA), free chain in the lysosome. MAR07557, no gene assigned. MetaNetX MNXR96925.
- chondroitin sulfate E (GalNAc4,6diS-GlcA), free chain + H2O => chondroitin sulfate E (GalNAc4,6diS-GlcA), degradation product 1 + H+ + sulfate in the lysosome. MAR07558 (EC 3.1.6.12), encoded by ARSB. MetaNetX MNXR104182.
- chondroitin sulfate E (GalNAc4,6diS-GlcA), degradation product 1 + H2O => chondroitin sulfate E (GalNAc4,6diS-GlcA), degradation product 2 + H+ + sulfate in the lysosome. MAR07560 (EC 3.1.6.4, 3.2.1.18, 3.2.1.23, 3.4.16.5), encoded by CTSA or GLB1 or GALNS or NEU1. MetaNetX MNXR104233.
- chondroitin sulfate E (GalNAc4,6diS-GlcA), degradation product 2 + H2O => chondroitin sulfate E (GalNAc4,6diS-GlcA), degradation product 3 + N-acetylgalactosamine in the lysosome. MAR07561 (EC 3.2.1.52), encoded by (HEXA and HEXB) or HEXD. MetaNetX MNXR101834.
- chondroitin sulfate E (GalNAc4,6diS-GlcA), degradation product 3 + H2O => chondroitin sulfate E (GalNAc4,6diS-GlcA), degradation product 4 + glucuronate in the lysosome. MAR07562 (EC 3.2.1.31), encoded by GUSB or KL. MetaNetX MNXR100161.
- chondroitin sulfate E (GalNAc4,6diS-GlcA), degradation product 4 + 3 H2O => chondroitin sulfate E (GalNAc4,6diS-GlcA), degradation product 7 + 2 H+ + N-acetylgalactosamine + 2 sulfate in the lysosome. MAR07563 (EC 3.2.1.52), encoded by (HEXA and HEXB) or HEXD. MetaNetX MNXR101856.
- chondroitin sulfate E (GalNAc4,6diS-GlcA), degradation product 7 + 5 H2O => D-xylose + 2 galactose + glucuronate + 2 H+ + 2 sulfate in the lysosome. MAR07567, no gene assigned. MetaNetX MNXR101074.
- chondroitin sulfate E (GalNAc4,6diS-GlcA), degradation product 4 + H2O => chondroitin sulfate E (GalNAc4,6diS-GlcA), degradation product 5 + H+ + sulfate in the lysosome. MAR07564 (EC 3.1.6.12), encoded by ARSB. MetaNetX MNXR104183.
- chondroitin sulfate E (GalNAc4,6diS-GlcA), degradation product 5 + H2O => chondroitin sulfate E (GalNAc4,6diS-GlcA), degradation product 6 + H+ + sulfate in the lysosome. MAR07565 (EC 3.4.16.5, 3.2.1.35, 3.1.6.4, 3.2.1.23), encoded by CTSA or HYAL2 or GALNS or GLB1 or HYAL3 or HYAL1 or HYAL4 or SPAM1. MetaNetX MNXR104234.
- chondroitin sulfate E (GalNAc4,6diS-GlcA), degradation product 6 + H2O => chondroitin sulfate E (GalNAc4,6diS-GlcA), degradation product 7 + N-acetylgalactosamine in the lysosome. MAR07566 (EC 3.2.1.52), encoded by (HEXA and HEXB) or HEXD. MetaNetX MNXR101835.
- chondroitin sulfate E (GalNAc4,6diS-GlcA), free chain + 3 H2O => chondroitin sulfate E (GalNAc4,6diS-GlcA), degradation product 3 + 2 H+ + N-acetylgalactosamine + 2 sulfate in the lysosome. MAR07559 (EC 3.2.1.35, 3.2.1.52), encoded by (HEXB and HEXA) or HEXD or HYAL2 or HYAL3 or HYAL1 or HYAL4 or SPAM1. MetaNetX MNXR101855.